De Novo Triacylglycerol Biosynthesis TG(14:1(9Z)/24:0/18:3(6Z,9Z,12Z)) (SMP0020768, PW021643)

Organism: Homo sapiens
Category: Metabolite Pathway / Metabolic

Summary
A triglyceride (TG, triacylglycerol, TAG, or triacylglyceride) is an ester derived from glycerol and three fatty acids. Triglycerides are the main constituents of body fat in humans and other animals, as well as vegetable fat. They are also present in the blood to enable the bidirectional transference of adipose fat and blood glucose from the liver, and are a major component of human skin oils. (Wikipedia) De novo biosynthesis of triglycerides is also known as the phosphatidic acid pathway, and it is mainly associated with the liver and adipose tissue. All membrane-localized enzymes are coloured dark green in the image. First, dihydroxyacetone phosphate (or glycerone phosphate) from glycolysis is used by the cytosolic enzyme glycerol-3-phosphate dehydrogenase [NAD(+)] to synthesize sn-glycerol 3-phosphate. Second, the mitochondrial outer membrane enzyme glycerol-3-phosphate acyltransferase esterifies an acyl-group to the sn-1 position of sn-glycerol 3-phosphate to form 1-acyl-sn-glycerol 3-phosphate (lysophosphatidic acid or LPA). The next three steps are localized to the endoplasmic reticulum membrane. The enzyme 1-acyl-sn-glycerol-3-phosphate acyltransferase converts LPA into phosphatidic acid (1,2-diacyl-sn-glycerol 3-phosphate) by esterifying an acyl-group to the sn-2 position of the glycerol backbone. Next, magnesium-dependent phosphatidate phosphatase catalyzes the conversion of phosphatidic acid into diacylglycerol. Last, the enzyme diacylglycerol O-acyltransferase synthesizes triacylglycerol from diacylglycerol and a fatty acyl-CoA.

Steps
1. NADH + Dihydroxyacetone phosphate + Hydrogen Ion => NAD + Glycerol 3-phosphate; catalyst: Glycerol-3-phosphate dehydrogenase [NAD(+)], cytoplasmic (GPD1)
2. Myristoleoyl-CoA + Glycerol 3-phosphate => Coenzyme A + LPA(14:1(9Z)/0:0); catalyst: Glycerol-3-phosphate acyltransferase 1, mitochondrial (GPAM)
3. Tetracosanoyl-CoA + LPA(14:1(9Z)/0:0) => Coenzyme A + PA(14:1(9Z)/24:0); catalyst: 1-acyl-sn-glycerol-3-phosphate acyltransferase alpha (AGPAT1)
4. Water + PA(14:1(9Z)/24:0) => DG(14:1(9Z)/24:0/0:0) + Phosphate; catalyst: Phosphatidate phosphatase LPIN1 (LPIN1)
5. DG(14:1(9Z)/24:0/0:0) + gamma-Linolenoyl-CoA => Coenzyme A + TG(14:1(9Z)/24:0/18:3(6Z,9Z,12Z)); catalyst: Diacylglycerol O-acyltransferase 1 (DGAT1)

Linked pathways
Glycolysis via Dihydroxyacetone phosphate

Proteins
Glycerol-3-phosphate acyltransferase 1, mitochondrial (GPAM, Q9HCL2); Glycerol-3-phosphate dehydrogenase [NAD(+)], cytoplasmic (GPD1, P21695); 1-acyl-sn-glycerol-3-phosphate acyltransferase alpha (AGPAT1, Q99943); Diacylglycerol O-acyltransferase 1 (DGAT1, O75907); Phosphatidate phosphatase LPIN1 (LPIN1, Q14693)

Metabolites
Coenzyme A; DG(14:1(9Z)/24:0/0:0); Dihydroxyacetone phosphate; Glycerol 3-phosphate; Hydrogen Ion; LPA(14:1(9Z)/0:0); Myristoleoyl-CoA; NAD; NADH; PA(14:1(9Z)/24:0); Phosphate; TG(14:1(9Z)/24:0/18:3(6Z,9Z,12Z)); Tetracosanoyl-CoA; Water; gamma-Linolenoyl-CoA

References
PMID 18238778, PMID 21873652, PMID 16214399, PMID 8944226, PMID 24549054, PMID 7772607, PMID 14702039, PMID 17974005